MCF7_ecModel (SysBioChalmers/EnzymeConstrained_humanModels): prostaglandin biosynthesis
Organism: Homo sapiens
4 reactions and 7 genes.

reaction | equation | compartment | EC | gene rule | PMID
(No1) | NAD+ [cytosol] + prostaglandin F2alpha [cytosol] + 1.52877e-07 prot_P42330 [extracellular] -> H+ [cytosol] + NADH [cytosol] + prostaglandin H2 [cytosol] | several | - | AKR1C3 | -
(arm) | prostaglandin H2 -> pmet_HMR_1312 | cytosol | - | PTGES3 or PTGES2 or PTGES | -
(No1) | NADP+ [cytosol] + prostaglandin F2alpha [cytosol] + 1.10668e-06 prot_P42330 [extracellular] -> H+ [cytosol] + NADPH [cytosol] + prostaglandin H2 [cytosol] | several | - | AKR1C3 | -
(arm) | NADP+ + prostaglandin F2alpha -> pmet_HMR_1327 | cytosol | - | DHRS4 or CBR1 or CBR3 or AKR1C3 | -